L-serine Biosynthesis in an organism or community that the file does not name
Subsystem of Core_model_1_0_0_alpha (Subasree514/Flux_Simulations), a genome-scale metabolic model of an organism or community that the file does not name. It holds 3 reactions.

- 3-Phosphoglycerate + NAD <-> 3-P-HYDROXYPYRUVATE + NADH + H+ in the plastid. PGLYCDEHYDROG-RXN:Phosphoglycerate dehydrogenase (EC 1.1.1.95), no gene assigned.
- 3-P-HYDROXYPYRUVATE + L-Glutamate <-> 2-KETOGLUTARATE + 3-P-SERINE in the plastid. PSERTRANSAM-RXN:Phosphoserine aminotransferase (EC 2.6.1.52), no gene assigned.
- 3-P-SERINE + H2O -> Pi + L-Serine in the plastid. RXN0-5114:NIL (EC 3.1.3.3), no gene assigned.